bin4.mdl (vicru93/Community-scale-metabolic-modelling-in-AD): Folate biosynthesis
Organism: an organism or community that the file does not name
10 reactions and 12 genes.
The model file names no subsystems; reactions are grouped by the subsystem or pathway that their identifiers have in BiGG, VMH, KEGG or MetaCyc, so a group may be only a fragment of its pathway.

1. GTP 8,9-hydrolase (rxn00302_c0), EC 3.5.4.16
   H2O + GTP => Formamidopyrimidine nucleoside triphosphate  (cytosol)
   Genes: Acholeplasmataceae_bacterium.CDS.1609
   KEGG R00428; MetaNetX MNXR138935

2. formamidopyrimidine nucleoside triphosphate amidohydrolase (rxn03419_c0), EC 3.5.4.16
   H2O + Formamidopyrimidine nucleoside triphosphate <=> Formate + H+ + 2,5-Diaminopyrimidine nucleoside triphosphate  (cytosol)
   Genes: Acholeplasmataceae_bacterium.CDS.1609
   KEGG R05046; MetaNetX MNXR138945

3. 2,5-Diaminopyrimidine nucleoside triphosphate mutase (rxn03421_c0), EC 3.5.4.16
   2,5-Diaminopyrimidine nucleoside triphosphate <=> 2,5-Diamino-6-(5'-triphosphoryl-3',4'-trihydroxy-2'-oxopentyl)- amino-4-oxopyrimidine  (cytosol)
   Genes: Acholeplasmataceae_bacterium.CDS.1609
   KEGG R05048; MetaNetX MNXR105383

4. 2-Amino-4-hydroxy-6-(erythro-1,2,3-trihydroxypropyl) dihydropteridine triphosphate hydrolase (rxn03174_c0), EC 3.5.4.16
   2,5-Diamino-6-(5'-triphosphoryl-3',4'-trihydroxy-2'-oxopentyl)- amino-4-oxopyrimidine => H2O + 7,8-Dihydroneopterin 3'-triphosphate  (cytosol)
   Genes: Acholeplasmataceae_bacterium.CDS.1609 or Acholeplasmataceae_bacterium.CDS.295
   KEGG R04639; MetaNetX MNXR105370

5. 7,8-dihydroneopterin 3'-triphosphate acetaldehyde-lyase (6-carboxy-5,6,7,8-tetrahydropterin and triphosphate-forming) (rxn16806_c0), EC 4.1.2.50
   H2O + 7,8-Dihydroneopterin 3'-triphosphate <=> H+ + Acetaldehyde + Triphosphate + 2-amino-4-oxo-3,4,5,6,7,8-hexahydropteridine-6-carboxylate  (cytosol)
   Genes: Acholeplasmataceae_bacterium.CDS.184_mRNA and Acholeplasmataceae_bacterium.CDS.184 and Acholeplasmataceae_bacterium.CDS.1610
   Rhea 27969, 27967; KEGG R09959; MetaNetX MNXR95095

6. 6-carboxy-5,6,7,8-tetrahydropterin ammonia-lyase (rxn39964_c0), EC 4.3.99.3
   H+ + 2-amino-4-oxo-3,4,5,6,7,8-hexahydropteridine-6-carboxylate => NH3 + 2-amino-4-oxo-4,7-dihydro-3H-pyrrolo[2,3-d]pyrimidine-5-carboxylate  (cytosol)
   Genes: Acholeplasmataceae_bacterium.CDS.185 and Acholeplasmataceae_bacterium.CDS.185_mRNA
   Rhea 27975; KEGG R10002; MetaNetX MNXR96522

7. 7-carboxy-7-carbaguanine:ammonia ligase (ADP-forming) (rxn16824_c0), EC 6.3.4.20
   ATP + NH3 + 2-amino-4-oxo-4,7-dihydro-3H-pyrrolo[2,3-d]pyrimidine-5-carboxylate => H2O + ADP + Phosphate + H+ + 7-Cyano-7-deazaguanine  (cytosol)
   Genes: Acholeplasmataceae_bacterium.CDS.183_mRNA and Acholeplasmataceae_bacterium.CDS.183
   Rhea 27983; KEGG R09978; MetaNetX MNXR96492

8. 7-aminomethyl-7-carbaguanine:NADP+ oxidoreductase (rxn07436_c0), EC 1.7.1.13
   2 NADP + Base Q <=> 2 NADPH + 3 H+ + 7-Cyano-7-deazaguanine  (cytosol)
   Genes: Acholeplasmataceae_bacterium.CDS.1077 and Acholeplasmataceae_bacterium.CDS.1077_mRNA
   Rhea 13412; KEGG R07605; MetaNetX MNXR96521, MNXR135611

9. 7,8-dihydropteroate:L-glutamate ligase (ADP-forming) (rxn01603_c0), EC 6.3.2.17, 6.3.2.12
   ATP + L-Glutamate + Dihydropteroate => ADP + Phosphate + H+ + Dihydrofolate  (cytosol)
   Genes: Acholeplasmataceae_bacterium.CDS.756
   Rhea 23585, 23587; KEGG R02237; MetaNetX MNXR138234, MNXR140043

10. Tetrahydrofolate:L-glutamate gamma-ligase (ADP-forming) (rxn00689_c0), EC 6.3.2.17
   ATP + L-Glutamate + Tetrahydrofolate => ADP + Phosphate + H+ + THF-L-glutamate  (cytosol)
   Genes: Acholeplasmataceae_bacterium.CDS.756
   KEGG R00942; MetaNetX MNXR139015

Genes: Acholeplasmataceae_bacterium.CDS.1609, Acholeplasmataceae_bacterium.CDS.295, Acholeplasmataceae_bacterium.CDS.756, Acholeplasmataceae_bacterium.CDS.1077, Acholeplasmataceae_bacterium.CDS.1077_mRNA, Acholeplasmataceae_bacterium.CDS.183_mRNA, Acholeplasmataceae_bacterium.CDS.183, Acholeplasmataceae_bacterium.CDS.185, Acholeplasmataceae_bacterium.CDS.185_mRNA, Acholeplasmataceae_bacterium.CDS.184_mRNA, Acholeplasmataceae_bacterium.CDS.184, Acholeplasmataceae_bacterium.CDS.1610